One subsystem of AGORA2 Enterococcus faecalis 5952, a genome-scale metabolic model of Enterococcus faecalis 5952, version 2.01: 17 reactions and 22 genes.

- Acetaldehyde + CoA + NAD+ ⇌ Acetyl-CoA + H+ + NADH in the cytosol. acetaldehyde dehydrogenase (acetylating) (EC 1.2.1.10), encoded by UMY_RS16295 or UMY_RS12645.
- Acetyl-CoA + Carboxybiotin-carboxyl-carrier protein → Holocarboxylase (biotin covalent bound to Lys residue of apoC) + Malonyl-CoA in the cytosol. Acetyl-CoA:carbon-dioxide ligase (ADP-forming) (EC 6.4.1.2), encoded by UMY_RS07595 and UMY_RS07600.
- Acetyl-CoA + CO2 + Reduced ferredoxin ⇌ CoA + Oxidized ferredoxin + H+ + Pyruvate in the cytosol. Pyruvate-flavodoxin oxidoreductase (EC 1.2.7.-) (EC 1.2.7.1), encoded by UMY_RS06090 or UMY_RS18535.
- CoA + Pyruvate → Acetyl-CoA + Formate in the cytosol. pyruvate formate lyase (EC 2.3.1.54), encoded by UMY_RS16240 or UMY_RS16235.
- Acetyl-CoA + phosphate ⇌ Acetyl phosphate + CoA in the cytosol. phosphotransacetylase (EC 2.3.1.8), encoded by UMY_RS12885.
- Acetate + ATP ⇌ Acetyl phosphate + ADP in the cytosol. acetate kinase (EC 2.7.2.1), encoded by UMY_RS17875.
- D-Glyceraldehyde + H+ + NADH ⇌ Glycerol + NAD+ in the cytosol. alcohol dehydrogenase (glycerol) (EC 1.1.1.1), encoded by UMY_RS12645 or UMY_RS16340.
- butanol + NAD+ ⇌ Butanal + H+ + NADH in the cytosol. alcohol dehydrogenase (butanol) (EC 1.1.1.-), encoded by UMY_RS04665 and unknown gene.
- glycerone + Phosphoenolpyruvate → Dihydroxyacetone phosphate + Pyruvate in the cytosol. Dihydroxyacetone phosphotransferase (EC 2.7.1.121), encoded by UMY_RS15310 or UMY_RS15310 or UMY_RS15320 or UMY_RS15315.
- Dihydroxyacetone phosphate → methylglyoxal + phosphate in the cytosol. Methylglyoxal Synthase (EC 4.2.3.3), encoded by UMY_RS12835.
- Reduced glutathione + methylglyoxal → (R)-S-lactoylglutathionate(1-) in the cytosol. Lactoylglutathione Lyase (EC 4.4.1.5), encoded by UMY_RS14210.
- H2O + (R)-S-lactoylglutathionate(1-) → Reduced glutathione + H+ + D-lactate in the cytosol. Hydroxyacylglutathione Hydrolase (EC 3.1.2.6), encoded by UMY_RS05660.
- H2O + (S)-lactaldehyde + NAD+ → 2 H+ + L-lactate + NADH in the cytosol. Lactaldehyde Dehydrogenase (EC 1.2.1.22), encoded by UMY_RS04945.
- 2 Ferricytochrome c + L-lactate → 2 Ferrocytochrome C + 2 H+ + Pyruvate in the cytosol. L-Lactate dehydrogenase, irreversible, encoded by UMY_RS04950 or UMY_RS11430.
- L-lactate + Ubiquinone-8 → Pyruvate + Ubiquinol-8 in the cytosol. L-Lactate dehydrogenase (ubiquinone) (EC 1.1.2.3), encoded by UMY_RS04950 or UMY_RS11430.
- L-lactate + Menaquinone 8 → Menaquinol 8 + Pyruvate in the cytosol. L-Lactate dehydrogenase (menaquinone) (EC 1.1.2.3), encoded by UMY_RS11430 or UMY_RS04950.
- L-malate + NADP+ → CO2 + NADPH + Pyruvate in the cytosol. Malic Enzyme (NADP) (EC 1.1.1.40), encoded by UMY_RS14515.

Subsystem: Pyruvate metabolism